Bacteroides vulgatus ERR1022358 (petemeng/metagenomics-best-practices): Drug metabolism
Organism: an organism or community that the file does not name
13 reactions and 1 gene.
The model file names no subsystems; reactions are grouped by the subsystem or pathway that their identifiers have in BiGG, VMH, KEGG or MetaCyc, so a group may be only a fragment of its pathway.

- 2 H2O + Kestose (2 fru, 1 glc inulin-type fructo-oligosaccharide) => 2 D-Fructose + D-glucose in the periplasm. Beta-2-1 fructan degradation, extracellular, periplasmatic, no gene assigned.
- 4 H2O + Kestopentaose (4 fru, 1 glc inulin-type fructo-oligosaccharide) => 4 D-Fructose + D-glucose in the periplasm. Beta-2-1 fructan degradation, extracellular, periplasmatic, no gene assigned.
- 3 H2O + Kestotetraose (3 fru, 1 glc inulin-type fructo-oligosaccharide) => 3 D-Fructose + D-glucose in the periplasm. Beta-2-1 fructan degradation, extracellular, periplasmatic, no gene assigned.
- Balsalazide + 2 H+ + 2 NADPH <=> 5-Aminosalicylic Acid (Mesalamine) + 4-Aminobenzoyl-Beta-Alanine + 2 NADP+ in the cytosol. Balsalazide Microbiota azo-reduction (NADP), encoded by AzoC_Cp.
- Balsalazide + 2 H+ + 2 NADH <=> 5-Aminosalicylic Acid (Mesalamine) + 4-Aminobenzoyl-Beta-Alanine + 2 NAD+ in the cytosol. Balsalazide Microbiota azo-reduction (NAD), encoded by AzoC_Cp.
- 2 H+ + 2 NADPH + Olsalazine <=> 2 5-Aminosalicylic Acid (Mesalamine) + 2 NADP+ in the cytosol. Olsalazine Microbiota azo-reduction (NADP), encoded by AzoC_Cp.
- 2 H+ + 2 NADH + Olsalazine <=> 2 5-Aminosalicylic Acid (Mesalamine) + 2 NAD+ in the cytosol. Olsalazine Microbiota azo-reduction (NAD), encoded by AzoC_Cp.
- 3 H+ + 2 NADPH + Sulfasalazine <=> 5-Aminosalicylic Acid (Mesalamine) + 2 NADP+ + Sulfapyridine in the cytosol. Sulfasalazine Microbiota azo-reduction (NADP), encoded by AzoC_Cp.
- 3 H+ + 2 NADH + Sulfasalazine <=> 5-Aminosalicylic Acid (Mesalamine) + 2 NAD+ + Sulfapyridine in the cytosol. Sulfasalazine Microbiota azo-reduction (NAD), encoded by AzoC_Cp.
- 5 H+ + 5 NADPH + Neoprontosil + 2 Ammonium <=> 4 H2O + 5 NADP+ + 3 Sulfanilamide in the cytosol. Neoprontosil Microbiota azo-reduction (NADP), encoded by AzoC_Cp.
- 5 H+ + 5 NADH + Neoprontosil + 2 Ammonium <=> 4 H2O + 5 NAD+ + 3 Sulfanilamide in the cytosol. Neoprontosil Microbiota azo-reduction (NAD), encoded by AzoC_Cp.
- 2 H+ + 2 NADPH + Prontosil <=> 2 NADP+ + Sulfanilamide + 1,2,4-Triaminobenzene in the cytosol. Prontosil Microbiota azo-reduction (NADP), encoded by AzoC_Cp.
- 2 H+ + 2 NADH + Prontosil <=> 2 NAD+ + Sulfanilamide + 1,2,4-Triaminobenzene in the cytosol. Prontosil Microbiota azo-reduction (NAD), encoded by AzoC_Cp.